A KEGG organism pathway
Organism: Bacillus cereus 03BB102 (Prokaryotes > Bacteria > Bacilli > Bacillus)
Derived from the reference map by orthology, which does not show that the pathway is active here.

[Interactions and regulation (reference wiring, genes placed by orthology)]
- Orthophosphate is linked to the complex of pstB + pstA/BCA_0755 [pstA] + pstC/BCA_0754 [pstC] + phoX/BCA_0753 [pstS] (relation type not given).
- Orthophosphoric monoester is linked to the complex of BCA_3784 [phnC] + BCA_3782 [phnE]/BCA_3783 [phnE] + BCA_3785 [phnD] (relation type not given).
- Alkanesulfonate is linked to the complex of BCA_2996 [ssuB] + BCA_2994 [ssuC] + BCA_2995 [ssuA] (relation type not given).
- 4-Amino-5-hydroxymethyl-2-methylpyrimidine/N-Formyl-4-amino-5-aminomethyl-2-methylpyrimidine is linked to the complex of BCA_0789 [thiZ] + BCA_0790 [thiX] + BCA_0791 [thiY] (relation type not given).
- L-Aspartate/L-Glutamate/L-Glutamine is linked to the complex of BCA_0678 [peb1A] + BCA_0679 [peb1B]/BCA_0680 [peb1B] + BCA_0677 [peb1C] (relation type not given).
- Hemine is linked to the complex of BCA_3284 [hrtA] + BCA_3285 [hrtB] (relation type not given).
- Bacitracin is linked to the complex of BCA_0347 [bcrA] + BCA_0346 [bcrB] (relation type not given).
- Spermidine/Putrescine is linked to the complex of potA + potB + potC + potD (relation type not given).
- Fe3+ is linked to the complex of BCA_1748 [afuC] + BCA_1377 [afuB]/BCA_1750 [afuB] + BCA_1375 [afuA]/BCA_5399 [afuA]/BCA_1749 [afuA] (relation type not given).
- Molybdate is linked to the complex of BCA_0246 [modB] + modA (relation type not given).
- L-Cystine is linked to the complex of BCA_0914 [tcyC] + BCA_0913 [tcyB] + BCA_0912 [tcyA] (relation type not given).
- Bacitracin is linked to the complex of BCA_4969 [bceA] + BCA_4968 [bceB] (relation type not given).
- L-Arginine/L-Lysine/L-Histidine is linked to the complex of BCA_4263 [artP] + BCA_4262 [artQ] + BCA_4261 [artR] (relation type not given).
- Maltose/Maltodextrin is linked to BCA_4126 [msmX] (relation type not given).
- Betaine/Choline/L-Proline is linked to the complex of proV2 + BCA_2869 [proW] + BCA_2871 [proX] (relation type not given).
- Betaine/Choline/L-Proline is linked to the complex of proV1 + BCA_2362 [opuC] (relation type not given).
- Galactose oligosaccharide/Cyclomaltodextrin/Maltodextrin is linked to the complex of BCA_4126 [msmX] + malD + malC + BCA_4123 [cycB] (relation type not given).
- L-Valine/L-Leucine/L-Isoleucine is linked to the complex of BCA_2000 [livF] + BCA_1999 [livG] + BCA_2002 [livM] + BCA_2001 [livH] + BCA_1998 [livK] (relation type not given).
- Melibiose/Raffinose/Isomaltotriose is linked to BCA_4126 [msmX] (relation type not given).
- Mannitol/D-Sorbitol is linked to BCA_4126 [msmX] (relation type not given).
- D-Methionine is linked to the complex of BCA_0216 [metN]/BCA_0386 [metN]/BCA_5120 [metN] + BCA_0215 [metI]/BCA_0387 [metI]/BCA_5119 [metI] + BCA_0217 [metQ] group (BCA_0217 [metQ], BCA_0388 [metQ], BCA_5117 [metQ], BCA_5118 [metQ]) (relation type not given).
- Sucrose/Maltose/alpha,alpha-Trehalose is linked to BCA_4126 [msmX] (relation type not given).
- Oligopeptide is linked to the complex of BCA_1227 [oppF] + BCA_1226 [oppD] + BCA_1225 [oppC] + BCA_1224 [oppB] + BCA_1223 [oppA] group (BCA_1223 [oppA], BCA_3678 [oppA], BCA_2929 [oppA], BCA_3677 [oppA], BCA_0233 [oppA], BCA_0239 [oppA], BCA_1936 [oppA], BCA_3679 [oppA], BCA_1837 [oppA], BCA_2113 [oppA]) (relation type not given).
- Cellobiose is linked to BCA_4126 [msmX] (relation type not given).
- alpha-1,5-L-Arabinobiose/alpha-1,5-L-Arabinotriose/alpha-1,5-L-Arabinotetraose is linked to BCA_4126 [msmX] (relation type not given).
- Chitobiose is linked to BCA_4126 [msmX] (relation type not given).
- Manganese is linked to the complex of BCA_3229 [mntA] + BCA_3228 [mntB] + mntA (relation type not given).
- Fe(III)hydroxamate is linked to the complex of BCA_4635 [fhuD] + BCA_4636 [fhuB] (relation type not given).
- D-Glucose/D-Mannose is linked to BCA_4126 [msmX] (relation type not given).
- Adenosine/Inosine/Uridine is linked to the complex of BCA_3888 [bmpA] + BCA_3885 [nupC] + BCA_3887 [nupA] + BCA_3886 [nupB] (relation type not given).
- Zinc cation is linked to the complex of BCA_4393 [znuC] + BCA_4392 [znuB] + BCA_A0184 [znuA]/BCA_2107 [znuA] (relation type not given).
- AI-2/D-Ribose/D-Xylose is linked to the complex of rbsA + rbsC + rbsB (relation type not given).
- Biotin is linked to BCA_5055 [bioY]/BCA_3722 [bioY] (relation type not given).
- AI-2 is linked to the complex of BCA_3049 [lsrA] + BCA_3046 [lsrD] + BCA_3047 [lsrC] + BCA_3045 [lsrB] (relation type not given).
- Biotin is linked to the complex of BCA_2733 [ecfT]/BCA_0170 [ecfT]/BCA_3402 [ecfT] + BCA_0168 [ecfA1] + BCA_5055 [bioY]/BCA_3722 [bioY] + BCA_0169 [ecfA2] (relation type not given).

[Genes]
- BCA_2995: putative sulfonate ABC transporter, sulfonate-binding protein [K15553]
- BCA_2994: putative sulfonate ABC transporter, permease protein [K15554]
- BCA_2996: putative sulfonate ABC transporter, ATP-binding protein [K15555; EC 7.6.2.14]
- BCA_0791: putative ABC transporter, substrate-binding protein [K15598]
- BCA_0790: putative ABC transporter, permease protein [K15599]
- BCA_0789: ABC transporter, ATP-binding protein [K15600]
- modA (BCA_0247): molybdenum ABC transporter, molybdenum-binding protein [K02020]
- BCA_0246: ModB [K02018]
- BCA_1375: putative iron compound ABC transporter, iron compound-binding protein [K02012]
- BCA_5399: putative lipoprotein [K02012]
- BCA_1749: putative ABC transporter, substrate-binding protein [K02012]
- BCA_1377: putative iron compound ABC transporter, permease protein [K02011]
- BCA_1750: putative ABC transporter, permease protein [K02011]
- BCA_1748: ABC transporter, ATP-binding protein [K02010; EC 7.2.2.7]
- potD (BCA_1340): spermidine/putrescine ABC transporter, spermidine/putrescine-binding protein [K11069]
- potC (BCA_1339): spermidine/putrescine ABC transporter, permease protein [K11070]
- potB (BCA_1338): spermidine/putrescine ABC transporter, permease protein [K11071]
- potA (BCA_1337): spermidine/putrescine ABC transporter, ATP-binding protein [K11072; EC 7.6.2.11]
- BCA_2871: putative glycine betaine/L-proline ABC transporter, glycine betaine/L-proline-binding protein [K02002]
- BCA_2869: glycine betaine/L-proline ABC transporter, permease protein [K02001]
- proV2 (BCA_2870): glycine betaine/L-proline ABC transporter, ATP-binding protein [K02000; EC 7.6.2.9]
- BCA_2362: glycine betaine/L-proline ABC transporter, permease and substrate-binding protein [K05845, K05846]
- proV1 (BCA_2361): glycine betaine/L-proline ABC transporter, ATP-binding protein [K05847; EC 7.6.2.9]
- BCA_4126: sugar ABC transporter, ATP-binding protein [K10112; EC 7.5.2.-]
- BCA_4123: putative maltosaccharide ABC transporter, maltosaccharide-binding protein [K15770]
- malC (BCA_4122): maltosaccharide ABC transporter, permease protein [K15771]
- malD (BCA_4121): maltosaccharide ABC transporter, permease protein [K15772]
- BCA_3888: lipoprotein, Bmp family [K07335]
- BCA_3886: sugar ABC transporter, permease protein [K23535]
- BCA_3885: sugar ABC transporter, permease protein [K23536]
- BCA_3887: sugar ABC transporter, ATP-binding protein [K23537]
- rbsB (BCA_0707): ribose ABC transporter, ribose-binding protein [K10439]
- rbsC (BCA_0706): ribose ABC transporter, permease protein [K10440]
- rbsA (BCA_0705): ribose ABC transporter, ATP-binding protein [K10441; EC 7.5.2.7]
- rbsD (BCA_0704): ribose ABC transporter protein [K06726; EC 5.4.99.62]
- phoX (BCA_4383): phosphate ABC transporter, phosphate-binding protein [K02040]
- BCA_0753: putative phosphate ABC transporter, phosphate-binding protein [K02040]
- pstC (BCA_4382): phosphate ABC transporter, permease protein [K02037]
- BCA_0754: putative phosphate ABC transporter, permease protein [K02037]
- pstA (BCA_4381): phosphate ABC transporter, permease protein [K02038]
- BCA_0755: putative phosphate ABC transporter, permease protein [K02038]
- pstB (BCA_4380): phosphate ABC transporter, ATP-binding protein [K02036; EC 7.3.2.1]
- BCA_3785: putative phosphonate ABC transporter, phosphonate-binding protein [K02044]
- BCA_3782: phosphonate ABC transporter, permease protein [K02042]
- BCA_3783: phosphonate ABC transporter, permease protein [K02042]
- BCA_3784: phosphonate ABC transporter, ATP-binding protein [K02041; EC 7.3.2.2]
- BCA_0678: amino acid ABC transporter, amino acid-binding protein [K10039]
- BCA_0679: amino acid ABC transporter, permease protein [K10040]
- BCA_0680: amino acid ABC transporter, permease protein [K10040]
- BCA_0677: amino acid ABC transporter, ATP-binding protein [K10041; EC 7.4.2.1]
- BCA_0912: amino acid ABC transporter, amino acid-binding protein [K02424]
- BCA_0913: amino acid ABC transporter, permease protein [K10009]
- BCA_0914: amino acid ABC transporter, ATP-binding protein [K10010; EC 7.4.2.1]
- BCA_4263: amino acid ABC transporter, amino acid-binding protein [K23059]
- BCA_4262: amino acid ABC transporter, permease protein [K17077]
- BCA_4261: amino acid ABC transporter, ATP-binding protein [K23060; EC 7.4.2.1]
- BCA_1998: putative branched-chain amino acid ABC transporter, branched chain amino acid-binding protein [K01999]
- BCA_2001: branched-chain amino acid ABC transporter, permease protein [K01997]
- BCA_2002: branched-chain amino acid ABC transporter, permease protein [K01998]
- BCA_1999: branched-chain amino acid ABC transporter, ATP-binding protein [K01995]
- BCA_2000: branched-chain amino acid ABC transporter, ATP-binding protein [K01996]
- BCA_0217: putative ABC transporter, substrate-binding protein [K02073]
- BCA_0388: putative ABC transporter, substrate-binding protein [K02073]
- BCA_5117: putative ABC transporter, substrate-binding protein [K02073]
- BCA_5118: putative ABC transporter, substrate-binding protein [K02073]
- BCA_0215: ABC transporter, permease protein [K02072]
- BCA_0387: ABC transporter, permease protein [K02072]
- BCA_5119: ABC transporter, permease protein [K02072]
- BCA_0216: ABC transporter, ATP-binding protein [K02071]
- BCA_0386: ABC transporter, ATP-binding protein [K02071]
- BCA_5120: ABC transporter, ATP-binding protein [K02071]
- BCA_1223: putative oligopeptide ABC transporter, oligopeptide-binding protein [K15580]
- BCA_3678: putative oligopeptide ABC transporter, oligopeptide-binding protein [K15580]
- BCA_2929: putative oligopeptide ABC transporter, oligopeptide-binding protein [K15580]
- BCA_3677: putative oligopeptide ABC transporter, oligopeptide-binding protein [K15580]
- BCA_0233: oligopeptide ABC transporter, oligopeptide-binding protein [K15580]
- BCA_0239: putative oligopeptide ABC transporter, oligopeptide-binding protein [K15580]
- BCA_1936: putative oligopeptide ABC transporter, oligopeptide-binding protein [K15580]
- BCA_3679: oligopeptide transporter, periplasmic-binding protein [K15580]
- BCA_1837: putative oligopeptide ABC transporter, oligopeptide-binding protein [K15580]
- BCA_2113: putative oligopeptide ABC transporter, oligopeptide-binding protein [K15580]
- BCA_1224: oligopeptide ABC transporter, permease protein [K15581]
- BCA_1225: oligopeptide ABC transporter, permease protein [K15582]
- BCA_1226: oligopeptide ABC transporter, ATP-binding protein [K15583]
- BCA_1227: oligopeptide ABC transporter, ATP-binding protein [K10823]
- BCA_4635: iron compound ABC transporter, iron compound-binding protein [K23227]
- BCA_4636: iron compound ABC transporter, permease protein [K23228]
- mntA (BCA_3227): manganese ABC transporter, manganese-binding protein [K19975]
- BCA_3228: metal ABC transporter, permease protein [K19976]
- BCA_3229: metal ABC transporter, ATP-binding protein [K19973; EC 7.2.2.5]
- BCA_A0184: putative zinc-binding lipoprotein AdcA [K09815]
- BCA_2107: putative adhesion lipoprotein [K09815]
- BCA_4392: putative cation ABC transporter, permease protein [K09816]
- BCA_4393: putative cation ABC transporter, ATP-binding protein [K09817; EC 7.2.2.20]
- BCA_5055: bioY family protein [K03523]
- BCA_3722: bioY family protein [K03523]
- BCA_2733: cobalt transport protein [K16785]
- BCA_0170: cobalt transport protein [K16785]
- BCA_3402: ABC transporter, permease protein [K16785]
- BCA_0168: ABC transporter, ATP-binding protein [K16786; EC 7.-.-.-]
- BCA_0169: ABC transporter, ATP-binding protein [K16787; EC 7.-.-.-]
- BCA_3045: putative sugar ABC transporter, sugar-binding protein [K10555]
- BCA_3047: putative ribose ABC transporter, permease protein [K10556]
- BCA_3046: putative ribose ABC transporter, permease protein [K10557]
- BCA_3049: putative ribose ABC transporter, ATP-binding protein [K10558]
- BCA_3285: putative ABC transporter, permease protein [K09813]
- BCA_3284: ABC transporter, ATP-binding protein [K09814; EC 7.6.2.-]
- BCA_0346: putative bacitracin ABC transporter, permease protein [K19310]
- BCA_0347: putative bacitracin ABC transporter, ATP-binding protein [K19309]
- BCA_4968: ABC transporter, permease protein [K11632]
- BCA_4969: efflux ABC transporter, ATP-binding protein [K11631]
- ftsX (BCA_5312): cell division ABC transporter, permease protein FtsX [K09811]
- ftsE (BCA_5313): cell division ABC transporter, ATP-binding protein FtsE [K09812]
- BCA_4191: putative membrane protein [K16919]
- BCA_4190: ABC transporter, ATP-binding protein [K16921]
- BCA_0910: ABC transporter, permease/ATP-binding protein [K18889]
- BCA_3778: ABC transporter, permease/ATP-binding protein [K18889]
- BCA_0911: ABC transporter, permease/ATP-binding protein [K18890]
- BCA_3777: ABC transporter, permease/ATP-binding protein [K18890]
- BCA_2020: ABC transporter, permease/ATP-binding protein [K18104; EC 7.6.2.2]
- BCA_2505: ABC transporter, permease/ATP-binding protein [K18887]
- BCA_2506: ABC transporter, permease/ATP-binding protein [K18888]
- BCA_2012: transport ATP-binding protein CydD [K16012]
- BCA_2011: transport ATP-binding protein CydC [K16013]
- BCA_2689: ABC transporter, ATP-binding protein [K18231]
- BCA_2617: ABC transporter, ATP-binding protein [K19350]

This pathway is ABC transporters - Bacillus cereus 03BB102.
KEGG pathway bcx02010
Class: Environmental Information Processing > Membrane transport

The ATP-binding cassette (ABC) transporters form one of the largest known protein families, and are widespread in bacteria, archaea, and eukaryotes. They couple ATP hydrolysis to active transport of a wide variety of substrates such as ions, sugars, lipids, sterols, peptides, proteins, and drugs. The structure of a prokaryotic ABC transporter usually consists of three components; typically two integral membrane proteins each having six transmembrane segments, two peripheral proteins that bind and hydrolyze ATP, and a periplasmic (or lipoprotein) substrate-binding protein. Many of the genes for the three components form operons as in fact observed in many bacterial and archaeal genomes. On the other hand, in a typical eukaryotic ABC transporter, the membrane spanning protein and the ATP-binding protein are fused, forming a multi-domain protein with the membrane-spanning domain (MSD) and the nucleotide-binding domain (NBD).
